One subsystem of Leptolyngbya_sp.O-77 (paromita98/RECONSTRUCTION-OF-GENOME-SCALE-METABOLIC-MODEL), a genome-scale metabolic model of an organism or community that the file does not name: 4 reactions and 4 genes.

1. (R)-3-Hydroxytetradecanoly-[acyl-carrier-protein]:UDP-N-acetyl-glucosamine 3-O-(3-hydroxytetradecanoyl)transferase, EC 2.3.1.129
   UDP-N-acetylglucosamine + HMA => UDP-3-O-(beta-hydroxymyristoyl)-N-acetylglucosamine + ACP  (cytosol)
   Genes: NZ_AP017367_1_259306_258533

2. UDP-3-O-[(3R)-3-hydroxymyristoyl]-N-acetylglucosamine amidohydrolase, EC 3.5.1.108
   H2O + UDP-3-O-(beta-hydroxymyristoyl)-N-acetylglucosamine <=> Acetate + UDP-3-O-(beta-hydroxymyristoyl)-D-glucosamine  (cytosol)
   Genes: NZ_AP017367_1_260820_260005

3. (3R)-3-hydroxymyristoyl-[acyl-carrier protein]:UDP-3-O-[(3R)-3-hydroxymyristoyl]-alpha-D-glucosamine N-acetyltransferase, EC 2.3.1.191
   UDP-3-O-(beta-hydroxymyristoyl)-D-glucosamine + HMA => H+ + UDP-2,3-bis(3-hydroxytetradecanoyl)glucosamine + ACP  (cytosol)
   Genes: NZ_AP017367_1_4964681_4963635

4. UDP-2,3-bis(3-hydroxytetradecanoyl)glucosamine:2,3-bis-(3-hydroxytetradecanoyl)-alpha-D-glucosaminyl-1-phosphate 2,3-bis(3-hydroxytetradecanoyl)-glucosaminyltransferase, EC 2.4.1.182
   UDP-2,3-bis(3-hydroxytetradecanoyl)glucosamine + Lipid X <=> UDP + Lipid A disaccharide  (cytosol)
   Genes: NZ_AP017367_1_258446_257304

Subsystem: lipid IVA biosynthesis (P. gingivalis)